Chlorocyclohexane and chlorobenzene degradation in Neisseria animaloris
Subsystem of 326522.8 (emmamglass/ProbioticsAndWomensHealth), a genome-scale metabolic model of Neisseria animaloris. It holds 5 reactions and 1 gene.
The model file names no subsystems; reactions are grouped by the subsystem or pathway that their identifiers have in BiGG, VMH, KEGG or MetaCyc, so a group may be only a fragment of its pathway.
Identifiers like mfu:LILAB_10845 are KEGG genes, often of other species, which seem to stand in for this genome's matching genes.

1. 4-carboxymethylenebut-2-en-4-olide lactonohydrolase, EC 3.1.1.45
   trans-4-Carboxymethylenebut-2-en-4-olide + H2O ⇌ Maleylacetate + H+  (cytosol)
   Genes: mfu:LILAB_10845

2. 4-Carboxymethylenebut-2-en-4-olide lactonohydrolase, EC 3.1.1.45
   4-Carboxymethylenebut-2-en-4-olide + H2O ⇌ H+ + Maleylacetate  (cytosol)
   Genes: mfu:LILAB_10845

3. 4-carboxymethylenebut-2-en-4-olide lactonohydrolase, EC 3.1.1.45
   2,5-Dichloro-carboxymethylenebut-2-en-4-olide + H2O → 2,5-Dichloro-4-oxohex-2-enedioate + H+  (cytosol)
   Genes: mfu:LILAB_10845

4. 2,3,5-trichlorodienelactone lactonohydrolase, EC 3.1.1.45
   2,3,5-Trichlorodienelactone + H2O → 2,3,5-Trichloromaleylacetate + H+  (cytosol)
   Genes: mfu:LILAB_10845

5. Protoanemonin lactonohydrolase, EC 3.1.1.45
   Protoanemonin + H2O ⇌ cis-Acetylacrylate + H+  (cytosol)
   Genes: mfu:LILAB_10845